82135.15 (emmamglass/ProbioticsAndWomensHealth), a genome-scale metabolic model of Fannyhessea vaginae: subsystems with one or two reactions
The model file names no subsystems; reactions are grouped by the subsystem or pathway that their identifiers have in BiGG, VMH, KEGG or MetaCyc, so a group may be only a fragment of its pathway.
The model names genes by KEGG entries, such as bme:BMEI0398. These are probably homologs, not this organism's own genes.

glycerol degradation V
1. Phosphoenolpyruvate:glycerone phosphotransferase, EC 2.7.1.121
   Phosphoenolpyruvate + Glycerone -> Glycerone-phosphate + Pyruvate  (cytosol)
   Genes: bme:BMEI0398 or mts:MTES_0397 or spv:SPH_1291 or ssa:SSA_0049 or lkl:DKL58_05225

Biosynthesis of ansamycins
1. 1-deoxy-1-imino-D-erythrose 4-phosphate synthase, EC 2.2.1.1
   Aminofructose 6-phosphate + ribose-5-phosphate <-> Iminoerythrose 4-phosphate + Sedoheptulose7-phosphate  (cytosol)
   Genes: ols:Olsu_0057 or ols:Olsu_0058 or apv:Apar_0129

Sphingolipid metabolism
1. Sulfatide sulfohydrolase, EC 3.1.6.1, 3.1.6.8
   Sulfatide + H2O <-> Cerebroside + Sulfate + H+  (cytosol)
   Genes: vir:X953_15095

Steroid hormone biosynthesis
1. Estrone 3-sulfate sulfohydrolase, EC 3.1.6.1, 3.1.6.2
   Estrone 3-sulfate + H2O -> Estrone + Sulfate + H+  (cytosol)
   Genes: vir:X953_15095

Taurine and hypotaurine metabolism
1. Acetyl-Coa:Phosphate Acetyltransferase, EC 2.3.1.8
   Phosphate + Acetyl-CoA <-> Acetylphosphate + CoA  (cytosol)
   Genes: pcat:Pcatena_07000
2. Acetate Kinase (Ec:2.7.2.1), EC 2.7.2.15
   Acetate + ATP <-> ADP + Acetylphosphate  (cytosol)
   Genes: apv:Apar_0644

N-Glycan biosynthesis
1. GDPmannose:dolichyl-phosphate O-beta-D-mannosyltransferase, EC 2.4.1.83
   GDP-mannose + Dolichyl phosphate + H+ <-> Dolichyl phosphate D-mannose + GDP  (cytosol)
   Genes: pact:CA264_01570 or mew:MSWAN_1521 or smon:AWR27_12890

Benzoate degradation
1. 4-oxalocrotonate tautomerase, EC 5.3.2.-, 5.3.2.6
   2-Hydroxymuconate <-> 4-Oxalocrotonate  (cytosol)
   Genes: acg:AWM71_03685
2. Catechol:oxygen 2,3-oxidoreductase(decyclizing), EC 1.13.11.2
   Catechol + O2 -> 2-Hydroxymuconic semialdehyde + H+  (cytosol)

Xylene degradation
1. 2-Hydroxy-5-Methyl-Cis,Cis-Muconate 2-Oxo-5-Methyl-Cis-Muconate Isomerase, EC 5.3.2.-
   2-Hydroxy-5-methyl-cis,cis-muconate <-> 2-Oxo-5-methyl-cis-muconate  (cytosol)
   Genes: acg:AWM71_03685

citrate lyase activation
1. Atp:3'-Dephospho-Coa 5-Triphosphoribosyltransferase, EC 2.4.2.52, 2.7.8.25
   ATP + Dephospho-CoA <-> 2'-(5''-triphosphoribosyl)-3'-dephospho-CoA + Adenine  (cytosol)
   Genes: auh:AWM75_07060

Nitrogen metabolism
1. reduced ferredoxin:dinitrogen oxidoreductase (ATP-hydrolysing), EC 1.18.6.1
   N2 + 16 H2O + 16 ATP + 8 Reducedferredoxin <-> H2 + 16 ADP + 16 Phosphate + 2 NH3 + 6 H+ + 8 Oxidizedferredoxin  (cytosol)
   Genes: mig:Metig_1419
2. ATP:carbamate phosphotransferase, EC 2.7.2.2
   Carbamate + ATP <-> ADP + Carbamoylphosphate  (cytosol)
   Genes: asg:FB03_04675 or haxi:HAALTHF_04080n

Butirosin and neomycin biosynthesis
1. FMNH2:NAD+ oxidoreductase, EC 1.5.1.-, 1.5.1.29, 1.5.1.39
   NAD + FMNH2 <-> NADH + FMN + H+  (cytosol)
   Genes: nox:C5F49_05390
2. FMN reductase, EC 1.5.1.-, 1.5.1.29, 1.5.1.38
   NADPH + FMN + H+ <-> NADP + FMNH2  (cytosol)
   Genes: nox:C5F49_05390

Styrene degradation
1. Acrylamidase, EC 3.5.1.4
   Acrylamide + H2O -> Acrylate + NH3  (cytosol)
   Genes: lagg:B0E33_10030

beta-Alanine metabolism
1. 3-aminopropanal:NAD+ oxidoreductase, EC 1.2.1.-, 1.2.1.19, 1.2.1.3
   3-Aminopropanal + H2O + NAD <-> NADH + 2 H+ + beta-Alanine  (cytosol)
   Genes: cbac:JI75_06690
2. Pantoate:Beta-Alanine Ligase (Amp-Forming), EC 6.3.2.1
   beta-Alanine + Pantoate + ATP -> PAN + PPi + AMP + 2 H+  (cytosol)
   Genes: ols:Olsu_0916 or pcat:Pcatena_09600

Fatty Acid Degradation
1. primary_alcohol:NAD+ oxidoreductase, EC 1.1.1.1, 1.1.1.71
   1-Alcohol + NAD <-> NADH + H+ + RCHO  (cytosol)
   Genes: ols:Olsu_0802
2. Aldehyde:NAD+ oxidoreductase, EC 1.2.1.3, 1.2.1.5
   RCHO + H2O + NAD <-> Fatty acid + NADH + 2 H+  (cytosol)
   Genes: cbac:JI75_06690

Limonene and pinene degradation
1. Aldehyde:NAD+ oxidoreductase, EC 1.2.1.3
   Perillaldehyde + H2O + NAD <-> Perillic acid + NADH + 2 H+  (cytosol)
   Genes: cbac:JI75_06690

Caprolactam degradation
1. N-cyclohexylformamide hydro-lyase, EC 4.2.1.103
   N-Cyclohexylformamide + H+ <-> Cyclohexyl isocyanide + H2O  (cytosol)
   Genes: mbak:MSBR3_0253

enterobacterial common antigen biosynthesis
1. Udp-N-Acetyl-D-Glucosamine:Undecaprenyl-Phosphate N-Acetyl-D-Glucosamine Phosphotransferase, EC 2.7.8.33
   UDP-N-acetylglucosamine + Undecaprenylphosphate <-> Undecaprenyl diphospho N-acetyl-glucosamine + UMP  (cytosol)
   Genes: ols:Olsu_0744

Biotin metabolism
1. Biotin:CoA ligase (AMP-forming), EC 6.2.1.11, 6.3.4.10, 6.3.4.11
   BIOT + ATP -> Biotinyl-5-AMP + PPi  (cytosol)
   Genes: caer:CSV91_07980
2. Biotinyl-5'-AMP:apo-[carboxylase] ligase (AMP-forming), EC 6.3.4.10, 6.3.4.11, 6.3.4.15
   Apo-[carboxylase] + Biotinyl-5-AMP <-> Holo-[carboxylase] + AMP + 2 H+  (cytosol)
   Genes: caer:CSV91_07980

Valine, leucine and isoleucine biosynthesis
1. Valine--Pyruvate Aminotransferase, EC 2.6.1.66
   Pyruvate + L-Valine <-> L-Alanine + 3-Methyl-2-oxobutanoate  (cytosol)
   Genes: gva:HMPREF0424_1311
2. Pyruvate:2-Oxobutanoate Acetaldehydetransferase (Decarboxylating), EC 2.2.1.6
   Pyruvate + H+ + 2-Oxobutyrate <-> CO2 + 2-Aceto-2-hydroxybutanoate  (cytosol)

molybdenum cofactor biosynthesis
1. Adenylyl-Molybdopterin:Molybdate Molybdate Transferase (Amp-Forming), EC 2.10.1.1
   Molybdate + 5'-O-{[({[(5aR,8R,9aR)-2-amino-4-oxo-6-sulfanyl-7-sulfido-3,5,5a,8,9a,10-hexahydro-4H-pyrano[3,2-g]pteridin-8-yl]methoxy}phosphinato)oxy]phosphinato}adenosine + H+ <-> Mo-molybdopterin + H2O + AMP  (cytosol)
   Genes: aai:AARI_04680 or iva:Isova_2221

Naphthalene degradation
1. Alcohol:Nad+ Oxidoreductase, EC 1.1.1.1
   (2-Naphthyl)methanol + NAD <-> 2-Naphthaldehyde + NADH + H+  (cytosol)
   Genes: ols:Olsu_0802
2. 1-Hydroxymethylnaphthalene:Nad+ Oxidoreductase, EC 1.1.1.1
   1-Naphthalenemethanol + NAD <-> 1-Naphthaldehyde + NADH + H+  (cytosol)
   Genes: ols:Olsu_0802

Tyrosine metabolism
1. 3,4-Dihydroxyphenylglycolaldehyde Reductase, EC 1.1.1.1
   3,4-Dihydroxymandelaldehyde + NADH + H+ <-> 3,4-Dihydroxyphenylethyleneglycol + NAD  (cytosol)
   Genes: ols:Olsu_0802
2. 4-Hydroxyphenylpyruvate:oxygen oxidoreductase (decarboxylating), EC 1.2.3.13
   2 p-hydroxyphenylpyruvate + O2 -> 2 4-Hydroxyphenylacetate + 2 CO2  (cytosol)

Butanoate metabolism
1. butanal dehydrogenase, EC 1.2.1.10, 1.2.1.57, 1.2.1.87
   Butanal + NAD + CoA <-> Butyryl-CoA + NADH + H+  (cytosol)
   Genes: ols:Olsu_0802

superpathway of seleno-compound metabolism
1. O3-Acetyl-L-serine acetate-lyase (adding hydrogen sulfide), EC 2.5.1.47
   O-Acetyl-L-serine + Selenide <-> Selenocysteine + Acetate  (cytosol)
   Genes: gvh:HMPREF9231_0553

Citrate cycle (TCA cycle)
1. Complex_II, EC 1.3.5.1
   Q + Succinate <-> QH2 + Fumarate  (cytosol)
   Genes: lpg:BB562_15910 or ace:Acel_1865

nitrite-dependent anaerobic methane oxidation
1. R09996
   2 NO <-> O2 + N2  (cytosol)

thiosulfate oxidation II (via tetrathionate)
1. Thiosulfate:Quinone Oxidoreductase, EC 1.8.5.2
   Ubiquinone-8 + 2 H2S2O3 <-> Tetrathionate + Ubiquinol-8  (cytosol)

pyoverdine I biosynthesis
1. RXN-11126
   2 N5-formyl-N5-hydroxy-L-ornithine + L-2,4-Diaminobutyrate + L-Glutamate + L-Lysine + L-Arginine + 2 L-Serine + L-Tyrosine + 2 L-Threonine <-> ferribactin + 12 H2O  (cytosol)
2. rxn42091_c
   11 ATP + L-Glutamate + L-Lysine + L-Arginine + 2 L-Serine + L-Tyrosine + 2 L-Threonine + L-2,4-Diaminobutyrate + 2 N5-formyl-N5-hydroxy-L-ornithine <-> H2O + 11 PPi + 11 AMP + 22 H+ + ferribactin  (cytosol)

pyrimidine deoxyribonucleosides salvage
1. Ara-C Kinase, EC 2.7.1.74
   dATP + Deoxycytidine <-> H+ + dADP + dCMP  (cytosol)

orthanilate degradation
1. RXN-13120
   (2Z,4E)-2-hydroxyhexa-2,4-dienedioate <-> (3E)-2-oxohex-3-enedioate  (cytosol)

formaldehyde assimilation I (serine pathway)
1. RXN-2802
   2 H2O + Acetyl-CoA -> Glyoxalate + CoA + 5 H+  (cytosol)

nitrogen fixation II (flavodoxin)
1. Reduced Flavodoxin:Dinitrogen Oxidoreductase (Atp-Hydrolysing), EC 1.19.6.1
   6 Reduced-flavodoxins + H2O + ATP + 7 H+ + N2 <-> 6 Oxidized-flavodoxins + ADP + Phosphate + 2 NH3  (cytosol)

cytidine-5'-diphosphate-glycerol biosynthesis
1. 1,3-dihydroxyacetone reductase, EC 1.1.1.-
   NADH-P-OR-NOP + H+ + Glycerone <-> NAD(P)+ + Glycerol  (cytosol)

toluene degradation IV (aerobic) (via catechol)
1. rxn40789_c, EC 1.2.1.85
   H2O + NAD + 2-Hydroxymuconic semialdehyde <-> NADH + 2 H+ + (2Z,4E)-2-hydroxyhexa-2,4-dienedioate  (cytosol)

pyrimidine deoxyribonucleotides de novo biosynthesis II
1. RXN0-723
   CTP + 2 H+ + Reduced-flavodoxins <-> dCTP + H2O + Oxidized-flavodoxins  (cytosol)

NAD de novo biosynthesis II (from tryptophan)
1. Indoleamine 2,3-Dioxygenase, EC 1.13.11.11, 1.13.11.52
   O2 + L-Tryptophan -> N-formyl-L-kynurenine  (cytosol)
2. rxn41825_c, EC 3.5.1.9
   H2O + N-formyl-L-kynurenine <-> Formate + H+ + L-Kynurenine  (cytosol)

iron reduction and absorption
1. RXN-9458.ce
   2 Fe2+ [extracellular] <-> 2 Fe2+ [cytosol]

indole-3-acetate degradation
1. Anthranilate Hydroxylase, EC 1.14.12.1
   O2 + 3 H+ + Anthranilate + NADH-P-OR-NOP <-> CO2 + NH3 + Catechol + NAD(P)+  (cytosol)

Bisphenol degradation
1. 4-Hydroxyphenylacetate Hydrolase, EC 3.1.1.-, 3.1.1.2
   H2O + 4-Hydroxyphenylacetate <-> Quinol + Acetate  (cytosol)

Lysine degradation
1. L-2-Aminoadipate-6-semialdehyde:NADP+ 6-oxidoreductase, EC 1.2.1.31
   H2O + NADP + 2-Aminoadipate 6-semialdehyde <-> NADPH + 2 H+ + L-2-Aminoadipate  (cytosol)

2-amino-3-carboxymuconate semialdehyde degradation to glutaryl-CoA
1. rxn44063_c
   NAD + 2-Oxoadipate <-> NADH + H+ + (3E)-2-oxohex-3-enedioate  (cytosol)

4-aminophenol degradation
1. benzene-1,4-diol synthase, EC 3.5.4.-
   H2O + H+ + p-Aminophenol <-> NH3 + Quinol  (cytosol)

assimilatory sulfate reduction II
1. SULFITE-REDUCTASE-FERREDOXIN-RXN, EC 1.8.7.1
   6 Oxidized-ferredoxins + 3 H2O + H2S <-> 6 Reduced-ferredoxins + 6 H+ + Sulfite  (cytosol)

1,3-propanediol biosynthesis (engineered)
1. D-glucose transport in via proton symport
   D-Glucose [extracellular] + H+ [extracellular] <-> D-Glucose [cytosol] + H+ [cytosol]